EL (cumbof/muODE): L-isoleucine biosynthesis II
Organism: an organism or community that the file does not name
19 reactions and 7 genes.

1. L-Leucine:2-oxoglutarate aminotransferase, EC 2.6.1.42
   2-Oxoglutarate + L-Leucine ⇌ L-Glutamate + 4MOP  (cytosol)
   Genes: CP001726_1_382
   KEGG R01090; MetaNetX MNXR96229

2. L-Valine:2-oxoglutarate aminotransferase, EC 2.6.1.42
   2-Oxoglutarate + L-Valine ⇌ L-Glutamate + 3-Methyl-2-oxobutanoate  (cytosol)
   Genes: CP001726_1_382
   KEGG R01214; MetaNetX MNXR96230

3. L-Isoleucine:2-oxoglutarate aminotransferase, EC 2.6.1.42
   2-Oxoglutarate + L-Isoleucine ⇌ L-Glutamate + 3MOP  (cytosol)
   Genes: CP001726_1_382
   KEGG R02199; MetaNetX MNXR96228

4. 2,3-Dihydroxy-3-methylbutanoate hydro-lyase, EC 4.2.1.9
   2,3-Dihydroxy-isovalerate → H2O + 3-Methyl-2-oxobutanoate  (cytosol)
   Genes: CP001726_1_1874
   KEGG R01209; MetaNetX MNXR106867

5. (R)-2,3-Dihydroxy-3-methylbutanoate hydro-lyase, EC 4.2.1.9
   (2R)-2,3-dihydroxy-3-methylbutanoate → H2O + 3-Methyl-2-oxobutanoate  (cytosol)
   Genes: CP001726_1_1874

6. pyruvate:pyruvate acetaldehydetransferase (decarboxylating), EC 2.2.1.6
   2 Pyruvate + H+ → CO2 + ALCTT  (cytosol)
   Genes: CP001726_1_1873
   KEGG R00006; MetaNetX MNXR106335

7. 2-Acetolactate pyruvate-lyase (carboxylating), EC 2.2.1.6
   ALCTT + TPP ⇌ Pyruvate + 2-Hydroxyethyl-ThPP  (cytosol)
   Genes: CP001726_1_1873
   KEGG R03050; MetaNetX MNXR107912

8. pyruvate:thiamin diphosphate acetaldehydetransferase (decarboxylating), EC 2.2.1.6
   Pyruvate + H+ + TPP → CO2 + 2-Hydroxyethyl-ThPP  (cytosol)
   Genes: CP001726_1_1873
   KEGG R00014; MetaNetX MNXR102428

9. (S)-2-Aceto-2-hydroxybutanoate pyruvate-lyase (carboxylating), EC 2.2.1.6
   2-Hydroxyethyl-ThPP + 2-Oxobutyrate ⇌ TPP + 2-Aceto-2-hydroxybutanoate  (cytosol)
   Genes: CP001726_1_1873

10. (S)-2-Acetolactate pyruvate-lyase (carboxylating), EC 2.2.1.6
   TPP + (2S)-2-hydroxy-2-methyl-3-oxobutanoate ⇌ Pyruvate + 2-Hydroxyethyl-ThPP  (cytosol)
   Genes: CP001726_1_1873

11. rxn05109, EC 2.3.3.21
   Pyruvate + H2O + Acetyl-CoA → H+ + CoA + D-Citramalate  (cytosol)
   Genes: CP001726_1_383
   KEGG R07399; MetaNetX MNXR111048

12. (R)-2-Methylmalate hydro-lyase, EC 4.2.1.35
   D-Citramalate ⇌ H2O + Citraconate  (cytosol)
   Genes: CP001726_1_584
   KEGG R03896; MetaNetX MNXR108509

13. rxn02751
   H2O + Citraconate ⇌ D-erythro-3-Methylmalate  (cytosol)
   Genes: CP001726_1_584
   KEGG R03898; MetaNetX MNXR96730

14. (2R,3S)-3-methylmalate:NAD+ oxidoreductase, EC 1.1.1.85
   NAD + D-erythro-3-Methylmalate → CO2 + NADH + 2-Oxobutyrate  (cytosol)
   Genes: CP001726_1_586
   KEGG R00994; MetaNetX MNXR106779

15. pyruvate:2-oxobutanoate acetaldehydetransferase (decarboxylating), EC 2.2.1.6
   Pyruvate + H+ + 2-Oxobutyrate → CO2 + 2-Aceto-2-hydroxybutanoate  (cytosol)
   Genes: CP001726_1_1873

16. ketol-acid reductoisomerase (2-Acetolactate), EC 1.1.1.86
   H+ + NADPH + 2-Aceto-2-hydroxybutanoate ⇌ NADP + 2,3-Dihydroxy-3-methylvalerate  (cytosol)
   Genes: CP001726_1_1871

17. (R)-2,3-Dihydroxy-3-methylpentanoate hydro-lyase, EC 4.2.1.9
   2,3-Dihydroxy-3-methylvalerate → H2O + 3MOP  (cytosol)
   Genes: CP001726_1_1874

18. dihydroxy-acid dehydratase (2,3-dihydroxy-3-methylpentanoate), EC 4.2.1.9
   2,3-Dihydroxy-3-methylvalerate → H2O + (R)-2-Oxo-3-methylpentanoate  (cytosol)
   Genes: CP001726_1_1874

19. pyruvate:pyruvate acetaldehydetransferase (decarboxylating), EC 2.2.1.6
   2 Pyruvate + H+ → CO2 + (2S)-2-hydroxy-2-methyl-3-oxobutanoate  (cytosol)
   Genes: CP001726_1_1873